Biosynthesis of secondary metabolites - Natrinema pallidum (part 1 of 2)
KEGG pathway npl01110
Organism: Natrinema pallidum (Prokaryotes > Archaea > Methanobacteriota > Natrinema)
Genes are placed on KEGG's reference pathway by orthology. The organism may not use every step.
Class: Pathway map

Valine/isoleucine biosynthesis, pyruvate => valine / 2-oxobutanoate => isoleucine (module M00019, complete in this genome):
(1) Pyruvate <=> (S)-2-Acetolactate. (S)-2-Acetolactate + CO2 <=> 2 Pyruvate (R00226, EC 2.2.1.6). Catalysed by acetolactate synthase I/II/III large subunit: ilvB (FGF80_05745), FGF80_17460; acetolactate synthase I/III small subunit: ilvN (FGF80_05750).
(2) (S)-2-Acetolactate <=> 3-Hydroxy-3-methyl-2-oxobutanoic acid (R05071, EC 1.1.1.86). Catalysed by ketol-acid reductoisomerase: ilvC (FGF80_05755).
(3) 3-Hydroxy-3-methyl-2-oxobutanoic acid <=> (R)-2,3-Dihydroxy-3-methylbutanoate. (R)-2,3-Dihydroxy-3-methylbutanoate + NADP+ <=> 3-Hydroxy-3-methyl-2-oxobutanoic acid + NADPH + H+ (R04440, EC 1.1.1.86). Catalysed by ketol-acid reductoisomerase: ilvC.
Alternative to steps 2-3: (S)-2-Acetolactate => (R)-2,3-Dihydroxy-3-methylbutanoate. (R)-2,3-Dihydroxy-3-methylbutanoate + NADP+ <=> (S)-2-Acetolactate + NADPH + H+ (R04439, EC 1.1.1.86). Catalysed by ketol-acid reductoisomerase: ilvC.
(4) (R)-2,3-Dihydroxy-3-methylbutanoate <=> 3-Methyl-2-oxobutanoic acid. (R)-2,3-Dihydroxy-3-methylbutanoate <=> 3-Methyl-2-oxobutanoic acid + H2O (R04441, EC 4.2.1.9). Catalysed by dihydroxy-acid dehydratase: ilvD (FGF80_03680).
(5) 3-Methyl-2-oxobutanoic acid <=> L-Valine. L-Valine + 2-Oxoglutarate <=> 3-Methyl-2-oxobutanoic acid + L-Glutamate (R01214, EC 2.6.1.42). Catalysed by branched-chain amino acid aminotransferase: FGF80_08505, FGF80_14495.
(6) New starting compound: 2-Oxobutanoate <=> (S)-2-Aceto-2-hydroxybutanoate. Pyruvate + 2-Oxobutanoate <=> (S)-2-Aceto-2-hydroxybutanoate + CO2 (R08648, EC 2.2.1.6). Catalysed by acetolactate synthase I/II/III large subunit: ilvB, FGF80_17460; acetolactate synthase I/III small subunit: ilvN.
(7) (S)-2-Aceto-2-hydroxybutanoate <=> (R)-3-Hydroxy-3-methyl-2-oxopentanoate (R05069, EC 1.1.1.86). Catalysed by ketol-acid reductoisomerase: ilvC.
(8) (R)-3-Hydroxy-3-methyl-2-oxopentanoate <=> (R)-2,3-Dihydroxy-3-methylpentanoate. (R)-2,3-Dihydroxy-3-methylpentanoate + NADP+ <=> (R)-3-Hydroxy-3-methyl-2-oxopentanoate + NADPH + H+ (R05068, EC 1.1.1.86). Catalysed by ketol-acid reductoisomerase: ilvC.
(9) (R)-2,3-Dihydroxy-3-methylpentanoate <=> (S)-3-Methyl-2-oxopentanoic acid. (R)-2,3-Dihydroxy-3-methylpentanoate <=> (S)-3-Methyl-2-oxopentanoic acid + H2O (R05070, EC 4.2.1.9). Catalysed by dihydroxy-acid dehydratase: ilvD.
(10) (S)-3-Methyl-2-oxopentanoic acid <=> L-Isoleucine. L-Isoleucine + 2-Oxoglutarate <=> (S)-3-Methyl-2-oxopentanoic acid + L-Glutamate (R02199, EC 2.6.1.42). Catalysed by branched-chain amino acid aminotransferase: FGF80_08505, FGF80_14495.

C5 isoprenoid biosynthesis, mevalonate pathway, archaea (module M00849, complete in this genome):
(1) Acetyl-CoA <=> Acetoacetyl-CoA. 2 Acetyl-CoA <=> CoA + Acetoacetyl-CoA (R00238, EC 2.3.1.16, 2.3.1.9). Catalysed by acetyl-CoA C-acetyltransferase: FGF80_01810, FGF80_11335, FGF80_11345, FGF80_13055; acetyl-CoA acyltransferase: FGF80_12745, FGF80_15880, FGF80_15955, FGF80_16035.
(2) Acetoacetyl-CoA + Acetyl-CoA <=> (S)-3-Hydroxy-3-methylglutaryl-CoA. (S)-3-Hydroxy-3-methylglutaryl-CoA + CoA <=> Acetyl-CoA + H2O + Acetoacetyl-CoA (R01978, EC 2.3.3.10). Catalysed by hydroxymethylglutaryl-CoA synthase: FGF80_01805, FGF80_02745.
(3) (S)-3-Hydroxy-3-methylglutaryl-CoA <=> (R)-Mevalonate. (R)-Mevalonate + CoA + 2 NADP+ <=> (S)-3-Hydroxy-3-methylglutaryl-CoA + 2 NADPH + 2 H+ (R02082, EC 1.1.1.34). Catalysed by hydroxymethylglutaryl-CoA reductase (NADPH): hmgA (FGF80_15215).
(4) (R)-Mevalonate <=> (R)-5-Phosphomevalonate. ATP + (R)-Mevalonate <=> ADP + (R)-5-Phosphomevalonate (R02245, EC 2.7.1.36). Catalysed by mevalonate kinase: mvk (FGF80_03240).
(5) (R)-5-Phosphomevalonate <=> trans-Anhydromevalonate 5-phosphate. Reaction R12894. No gene is listed for this step.
(6) trans-Anhydromevalonate 5-phosphate <=> Isopentenyl phosphate. Reaction R12895. No gene is listed for this step.
Alternative to steps 5-6: (R)-5-Phosphomevalonate <=> Isopentenyl phosphate. (R)-5-Phosphomevalonate + ATP <=> Isopentenyl phosphate + ADP + Orthophosphate + CO2 (R10561, EC 4.1.1.99). Catalysed by phosphomevalonate decarboxylase: FGF80_13460.
(7) From the product of step 3: (R)-Mevalonate <=> (R)-Mevalonate 3-phosphate. Reaction R10779. No gene is listed for this step.
(8) (R)-Mevalonate 3-phosphate <=> (R)-Mevalonate 3,5-bisphosphate. Reaction R10780. No gene is listed for this step.
(9) (R)-Mevalonate 3,5-bisphosphate <=> Isopentenyl phosphate. Reaction R10781. No gene is listed for this step.
(10) Isopentenyl phosphate <=> Isopentenyl diphosphate. ATP + Isopentenyl phosphate <=> ADP + Isopentenyl diphosphate (R10093, EC 2.7.4.26). Catalysed by isopentenyl phosphate kinase: FGF80_03245.
(11) Isopentenyl diphosphate <=> Dimethylallyl diphosphate (R01123, EC 5.3.3.2). Catalysed by isopentenyl-diphosphate Delta-isomerase: FGF80_09250, FGF80_17295.

Tryptophan biosynthesis, chorismate => tryptophan (module M00023, complete in this genome):
(1) Chorismate <=> Anthranilate. Chorismate + Ammonia <=> Anthranilate + Pyruvate + H2O (R00985, EC 4.1.3.27). Catalysed by anthranilate synthase component I: trpE (FGF80_05100), pabB (FGF80_14520); anthranilate synthase component II: FGF80_05105, FGF80_14515. Alternatively: Chorismate + L-Glutamine <=> Anthranilate + Pyruvate + L-Glutamate (R00986, EC 4.1.3.27). Catalysed by anthranilate synthase component I: trpE, pabB; anthranilate synthase component II: FGF80_05105, FGF80_14515.
(2) Anthranilate <=> N-(5-Phospho-D-ribosyl)anthranilate. N-(5-Phospho-D-ribosyl)anthranilate + Diphosphate <=> Anthranilate + 5-Phospho-alpha-D-ribose 1-diphosphate (R01073, EC 2.4.2.18). Catalysed by anthranilate phosphoribosyltransferase: trpD (FGF80_05090), FGF80_15915.
(3) N-(5-Phospho-D-ribosyl)anthranilate <=> 1-(2-Carboxyphenylamino)-1-deoxy-D-ribulose 5-phosphate (R03509, EC 5.3.1.24). Catalysed by phosphoribosylanthranilate isomerase: FGF80_05095.
(4) 1-(2-Carboxyphenylamino)-1-deoxy-D-ribulose 5-phosphate <=> Indoleglycerol phosphate. 1-(2-Carboxyphenylamino)-1-deoxy-D-ribulose 5-phosphate <=> Indoleglycerol phosphate + CO2 + H2O (R03508, EC 4.1.1.48). Catalysed by indole-3-glycerol phosphate synthase: FGF80_14875.
(5) Indoleglycerol phosphate <=> L-Tryptophan. L-Serine + Indoleglycerol phosphate <=> L-Tryptophan + D-Glyceraldehyde 3-phosphate + H2O (R02722, EC 4.2.1.20). Catalysed by tryptophan synthase alpha chain: FGF80_14885; tryptophan synthase beta chain: trpB (FGF80_08125), trpB (FGF80_14880).

Threonine biosynthesis, aspartate => homoserine => threonine (module M00018, complete in this genome):
(1) L-Aspartate <=> 4-Phospho-L-aspartate. ATP + L-Aspartate <=> ADP + 4-Phospho-L-aspartate (R00480, EC 2.7.2.4). Catalysed by aspartate kinase: FGF80_00030.
(2) 4-Phospho-L-aspartate <=> L-Aspartate 4-semialdehyde. L-Aspartate 4-semialdehyde + Orthophosphate + NADP+ <=> 4-Phospho-L-aspartate + NADPH + H+ (R02291, EC 1.2.1.11). Catalysed by aspartate-semialdehyde dehydrogenase: asd (FGF80_01690).
(3) L-Aspartate 4-semialdehyde <=> L-Homoserine. L-Homoserine + NAD+ <=> L-Aspartate 4-semialdehyde + NADH + H+ (R01773, EC 1.1.1.3). Catalysed by homoserine dehydrogenase: FGF80_07350. Alternatively: L-Homoserine + NADP+ <=> L-Aspartate 4-semialdehyde + NADPH + H+ (R01775, EC 1.1.1.3). Catalysed by homoserine dehydrogenase: FGF80_07350.
(4) L-Homoserine <=> O-Phospho-L-homoserine. ATP + L-Homoserine <=> ADP + O-Phospho-L-homoserine (R01771, EC 2.7.1.39). Catalysed by homoserine kinase: FGF80_07640.
(5) O-Phospho-L-homoserine <=> L-Threonine. O-Phospho-L-homoserine + H2O <=> L-Threonine + Orthophosphate (R01466, EC 4.2.3.1). Catalysed by threonine synthase: FGF80_05975, FGF80_06830, FGF80_16395.

Bacterioruberin biosynthesis, archaea, lycopene => bacterioruberin (module M01041, complete in this genome):
(1) Lycopene <=> Dihydroisopentenyldehydrorhodopin. Dimethylallyl diphosphate + Lycopene + H2O <=> Dihydroisopentenyldehydrorhodopin + Diphosphate (R12285, EC 2.5.1.150). Catalysed by lycopene elongase/hydratase (dihydrobisanhydrobacterioruberin-forming): FGF80_05290.
(2) Dihydroisopentenyldehydrorhodopin <=> Isopentenyldehydrorhodopin. Dihydroisopentenyldehydrorhodopin + Acceptor <=> Isopentenyldehydrorhodopin + Reduced acceptor (R12708, EC 1.3.99.37). Catalysed by 1-hydroxy-2-isopentenylcarotenoid 3,4-desaturase: crtI (FGF80_05295).
(3) Isopentenyldehydrorhodopin <=> Dihydrobisanhydrobacterioruberin. Dimethylallyl diphosphate + Isopentenyldehydrorhodopin + H2O <=> Dihydrobisanhydrobacterioruberin + Diphosphate (R12286, EC 2.5.1.150). Catalysed by lycopene elongase/hydratase (dihydrobisanhydrobacterioruberin-forming): FGF80_05290.
(4) Dihydrobisanhydrobacterioruberin <=> Bisanhydrobacterioruberin. Dihydrobisanhydrobacterioruberin + Acceptor <=> Bisanhydrobacterioruberin + Reduced acceptor (R12709, EC 1.3.99.37). Catalysed by 1-hydroxy-2-isopentenylcarotenoid 3,4-desaturase: crtI.
(5) Bisanhydrobacterioruberin <=> Monoanhydrobacterioruberin. Monoanhydrobacterioruberin <=> Bisanhydrobacterioruberin + H2O (R12712, EC 4.2.1.161). Catalysed by bisanhydrobacterioruberin hydratase: FGF80_05285.
(6) Monoanhydrobacterioruberin <=> Bacterioruberin. Bacterioruberin <=> Monoanhydrobacterioruberin + H2O (R12711, EC 4.2.1.161). Catalysed by bisanhydrobacterioruberin hydratase: FGF80_05285.

Leucine biosynthesis, 2-oxoisovalerate => 2-oxoisocaproate (module M00432, complete in this genome):
(1) 3-Methyl-2-oxobutanoic acid + Acetyl-CoA <=> alpha-Isopropylmalate. alpha-Isopropylmalate + CoA <=> Acetyl-CoA + 3-Methyl-2-oxobutanoic acid + H2O (R01213, EC 2.3.3.13). Catalysed by 2-isopropylmalate synthase: FGF80_05740.
(2) alpha-Isopropylmalate <=> (2R,3S)-3-Isopropylmalate. alpha-Isopropylmalate <=> 2-Isopropylmaleate + H2O (R03968, EC 4.2.1.33). Catalysed by 3-isopropylmalate/(R)-2-methylmalate dehydratase large subunit: leuC (FGF80_05765); 3-isopropylmalate/(R)-2-methylmalate dehydratase small subunit: leuD (FGF80_05770). Then: (2R,3S)-3-Isopropylmalate <=> 2-Isopropylmaleate + H2O (R04001, EC 4.2.1.33). Catalysed by 3-isopropylmalate/(R)-2-methylmalate dehydratase large subunit: leuC; 3-isopropylmalate/(R)-2-methylmalate dehydratase small subunit: leuD.
(3) (2R,3S)-3-Isopropylmalate => 4-Methyl-2-oxopentanoate. (2R,3S)-3-Isopropylmalate + NAD+ <=> (2S)-2-Isopropyl-3-oxosuccinate + NADH + H+ (R04426, EC 1.1.1.85). Catalysed by 3-isopropylmalate dehydrogenase: FGF80_05780. Then: 4-Methyl-2-oxopentanoate + CO2 <=> (2S)-2-Isopropyl-3-oxosuccinate (R01652). Non-enzymatic.

Heme biosynthesis, archaea, siroheme => heme (module M00847, complete in this genome):
(1) Siroheme <=> 12,18-Didecarboxysiroheme. Siroheme <=> 12,18-Didecarboxysiroheme + 2 CO2 (R12000, EC 4.1.1.111). Catalysed by siroheme decarboxylase: FGF80_07740, FGF80_15905.
(2) 12,18-Didecarboxysiroheme <=> Fe-coproporphyrin III (R12001). Catalysed by Fe-coproporphyrin III synthase: FGF80_11265, FGF80_11640.
(3) Fe-coproporphyrin III <=> Heme. Fe-coproporphyrin III + 2 S-Adenosyl-L-methionine <=> Heme + 2 CO2 + 2 5'-Deoxyadenosine + 2 L-Methionine (R12002, EC 1.3.98.6). Catalysed by AdoMet-dependent heme synthase: FGF80_11255. Alternatively: Fe-coproporphyrin III + 2 Hydrogen peroxide <=> Heme + 2 CO2 + 4 H2O (R11522, EC 1.3.98.5). Catalysed by hydrogen peroxide-dependent heme synthase: FGF80_09370.

C10-C20 isoprenoid biosynthesis, bacteria (module M00364, complete in this genome):
(1) Dimethylallyl diphosphate + Isopentenyl diphosphate <=> Geranyl diphosphate. Dimethylallyl diphosphate + Isopentenyl diphosphate <=> Diphosphate + Geranyl diphosphate (R01658, EC 2.5.1.1). Catalysed by geranylgeranyl diphosphate synthase, type I: FGF80_03285, FGF80_08890, FGF80_13440.
(2) Geranyl diphosphate + Isopentenyl diphosphate <=> trans,trans-Farnesyl diphosphate. Geranyl diphosphate + Isopentenyl diphosphate <=> Diphosphate + trans,trans-Farnesyl diphosphate (R02003, EC 2.5.1.10). Catalysed by geranylgeranyl diphosphate synthase, type I: FGF80_03285, FGF80_08890, FGF80_13440.
(3) trans,trans-Farnesyl diphosphate + Isopentenyl diphosphate <=> Geranylgeranyl diphosphate. trans,trans-Farnesyl diphosphate + Isopentenyl diphosphate <=> Diphosphate + Geranylgeranyl diphosphate (R02061, EC 2.5.1.29). Catalysed by geranylgeranyl diphosphate synthase, type I: FGF80_03285, FGF80_08890, FGF80_13440.

Cysteine biosynthesis, serine => cysteine (module M00021, complete in this genome):
(1) L-Serine <=> O-Acetyl-L-serine. L-Serine + Acetyl-CoA <=> O-Acetyl-L-serine + CoA (R00586, EC 2.3.1.30). Catalysed by serine O-acetyltransferase: cysE (FGF80_17260).
(2) O-Acetyl-L-serine + Hydrogen sulfide <=> L-Cysteine. O-Acetyl-L-serine + Hydrogen sulfide <=> L-Cysteine + Acetate (R00897, EC 2.5.1.47). Catalysed by cysteine synthase: FGF80_11495.

Histidine biosynthesis, PRPP => histidine (module M00026, partly present):
(1) 5-Phospho-alpha-D-ribose 1-diphosphate <=> 1-(5-Phospho-D-ribosyl)-ATP. 1-(5-Phospho-D-ribosyl)-ATP + Diphosphate <=> ATP + 5-Phospho-alpha-D-ribose 1-diphosphate (R01071, EC 2.4.2.17). Catalysed by ATP phosphoribosyltransferase: FGF80_00530.
(2) 1-(5-Phospho-D-ribosyl)-ATP <=> Phosphoribosyl-AMP. 1-(5-Phospho-D-ribosyl)-ATP + H2O <=> Phosphoribosyl-AMP + Diphosphate (R04035, EC 3.6.1.31). Catalysed by phosphoribosyl-ATP pyrophosphohydrolase: hisE (FGF80_09460).
(3) Phosphoribosyl-AMP <=> 5-(5-Phospho-D-ribosylaminoformimino)-1-(5-phosphoribosyl)-imidazole-4-carboxamide. Phosphoribosyl-AMP + H2O <=> 5-(5-Phospho-D-ribosylaminoformimino)-1-(5-phosphoribosyl)-imidazole-4-carboxamide (R04037, EC 3.5.4.19). Catalysed by phosphoribosyl-AMP cyclohydrolase: hisI (FGF80_00410).
(4) 5-(5-Phospho-D-ribosylaminoformimino)-1-(5-phosphoribosyl)-imidazole-4-carboxamide <=> N-(5'-Phospho-D-1'-ribulosylformimino)-5-amino-1-(5''-phospho-D-ribosyl)-4-imidazolecarboxamide (R04640, EC 5.3.1.16). Catalysed by phosphoribosylformimino-5-aminoimidazole carboxamide ribotide isomerase: FGF80_00295.
(5) N-(5'-Phospho-D-1'-ribulosylformimino)-5-amino-1-(5''-phospho-D-ribosyl)-4-imidazolecarboxamide <=> D-erythro-1-(Imidazol-4-yl)glycerol 3-phosphate. N-(5'-Phospho-D-1'-ribulosylformimino)-5-amino-1-(5''-phospho-D-ribosyl)-4-imidazolecarboxamide + L-Glutamine <=> D-erythro-1-(Imidazol-4-yl)glycerol 3-phosphate + 1-(5'-Phosphoribosyl)-5-amino-4-imidazolecarboxamide + L-Glutamate (R04558, EC 4.3.2.10). Catalysed by imidazole glycerol-phosphate synthase subunit HisF: hisF (FGF80_10340); imidazole glycerol-phosphate synthase subunit HisH: hisH (FGF80_08575).
(6) D-erythro-1-(Imidazol-4-yl)glycerol 3-phosphate <=> 3-(Imidazol-4-yl)-2-oxopropyl phosphate. D-erythro-1-(Imidazol-4-yl)glycerol 3-phosphate <=> 3-(Imidazol-4-yl)-2-oxopropyl phosphate + H2O (R03457, EC 4.2.1.19). Catalysed by imidazoleglycerol-phosphate dehydratase: hisB (FGF80_00285).
(7) 3-(Imidazol-4-yl)-2-oxopropyl phosphate <=> L-Histidinol phosphate. L-Histidinol phosphate + 2-Oxoglutarate <=> 3-(Imidazol-4-yl)-2-oxopropyl phosphate + L-Glutamate (R03243, EC 2.6.1.9). Catalysed by histidinol-phosphate aminotransferase: FGF80_01750.
(8) L-Histidinol phosphate <=> L-Histidinol. Reaction R03013. No gene is listed for this step.
(9) L-Histidinol <=> L-Histidinal. L-Histidinol + NAD+ <=> L-Histidinal + NADH + H+ (R03012, EC 1.1.1.23). Catalysed by histidinol dehydrogenase: hisD (FGF80_09715).
(10) L-Histidinal <=> L-Histidine. L-Histidinal + H2O + NAD+ <=> L-Histidine + NADH + H+ (R01163, EC 1.1.1.23). Catalysed by histidinol dehydrogenase: hisD.

Lysine biosynthesis, DAP aminotransferase pathway, aspartate => lysine (module M00527, partly present):
(1) L-Aspartate <=> 4-Phospho-L-aspartate. Reaction R00480 (FGF80_00030), as in step 1 of module M00018.
(2) 4-Phospho-L-aspartate <=> L-Aspartate 4-semialdehyde. Reaction R02291 (asd), as in step 2 of module M00018.
(3) L-Aspartate 4-semialdehyde <=> (2S,4S)-4-Hydroxy-2,3,4,5-tetrahydrodipicolinate. L-Aspartate 4-semialdehyde + Pyruvate <=> (2S,4S)-4-Hydroxy-2,3,4,5-tetrahydrodipicolinate + H2O (R10147, EC 4.3.3.7). Catalysed by 4-hydroxy-tetrahydrodipicolinate synthase: FGF80_14655.
(4) (2S,4S)-4-Hydroxy-2,3,4,5-tetrahydrodipicolinate <=> 2,3,4,5-Tetrahydrodipicolinate. 2,3,4,5-Tetrahydrodipicolinate + NAD+ + H2O <=> (2S,4S)-4-Hydroxy-2,3,4,5-tetrahydrodipicolinate + NADH + H+ (R04198, EC 1.17.1.8). Catalysed by 4-hydroxy-tetrahydrodipicolinate reductase: dapB (FGF80_14660). Alternatively: 2,3,4,5-Tetrahydrodipicolinate + NADP+ + H2O <=> (2S,4S)-4-Hydroxy-2,3,4,5-tetrahydrodipicolinate + NADPH + H+ (R04199, EC 1.17.1.8). Catalysed by 4-hydroxy-tetrahydrodipicolinate reductase: dapB.
(5) 2,3,4,5-Tetrahydrodipicolinate <=> LL-2,6-Diaminoheptanedioate. Reaction R07613. No gene is listed for this step.
(6) LL-2,6-Diaminoheptanedioate <=> meso-2,6-Diaminoheptanedioate (R02735, EC 5.1.1.7). Catalysed by diaminopimelate epimerase: dapF (FGF80_14680).
(7) meso-2,6-Diaminoheptanedioate <=> L-Lysine. meso-2,6-Diaminoheptanedioate <=> L-Lysine + CO2 (R00451, EC 4.1.1.20). Catalysed by diaminopimelate decarboxylase: lysA (FGF80_14675).

Siroheme biosynthesis, glutamyl-tRNA => siroheme (module M00846, partly present):
(1) L-Glutamyl-tRNA(Glu) <=> (S)-4-Amino-5-oxopentanoate. L-Glutamyl-tRNA(Glu) + NADPH + H+ <=> (S)-4-Amino-5-oxopentanoate + tRNA(Glu) + NADP+ (R04109, EC 1.2.1.70). Catalysed by glutamyl-tRNA reductase: FGF80_07750, hemA (FGF80_11635).
(2) (S)-4-Amino-5-oxopentanoate <=> 5-Aminolevulinate. 5-Aminolevulinate <=> (S)-4-Amino-5-oxopentanoate (R02272, EC 5.4.3.8). Catalysed by glutamate-1-semialdehyde 2,1-aminomutase: FGF80_16980.
(3) 5-Aminolevulinate <=> Porphobilinogen. 2 5-Aminolevulinate <=> Porphobilinogen + 2 H2O (R00036, EC 4.2.1.24). Catalysed by porphobilinogen synthase: hemB (FGF80_16970).
(4) Porphobilinogen <=> Hydroxymethylbilane. 4 Porphobilinogen + H2O <=> Hydroxymethylbilane + 4 Ammonia (R00084, EC 2.5.1.61). Catalysed by hydroxymethylbilane synthase: hemC (FGF80_16995).
(5) Hydroxymethylbilane <=> Uroporphyrinogen III. Hydroxymethylbilane <=> Uroporphyrinogen III + H2O (R03165, EC 4.2.1.75). Catalysed by uroporphyrinogen-III synthase: FGF80_17005.
(6) Uroporphyrinogen III <=> Precorrin 2. 2 S-Adenosyl-L-methionine + Uroporphyrinogen III <=> 2 S-Adenosyl-L-homocysteine + Precorrin 2 (R03194, EC 2.1.1.107). Catalysed by uroporphyrin-III C-methyltransferase: cobA (FGF80_17000).
(7) Precorrin 2 <=> Sirohydrochlorin. Precorrin 2 + NAD+ <=> Sirohydrochlorin + NADH + H+ (R03947, EC 1.3.1.76). Catalysed by precorrin-2 dehydrogenase: FGF80_07745.
(8) Sirohydrochlorin <=> Siroheme. Reaction R02864. No gene is listed for this step.

Shikimate pathway, phosphoenolpyruvate + erythrose-4P => chorismate (module M00022, partly present):
(1) Phosphoenolpyruvate + D-Erythrose 4-phosphate <=> 2-Dehydro-3-deoxy-D-arabino-heptonate 7-phosphate. Reaction R01826. No gene is listed for this step.
(2) 2-Dehydro-3-deoxy-D-arabino-heptonate 7-phosphate <=> 3-Dehydroquinate. Reaction R03083. No gene is listed for this step.
(3) 3-Dehydroquinate <=> 3-Dehydroshikimate. 3-Dehydroquinate <=> 3-Dehydroshikimate + H2O (R03084, EC 4.2.1.10). Catalysed by 3-dehydroquinate dehydratase I: FGF80_14930.
(4) 3-Dehydroshikimate <=> Shikimate. Shikimate + NADP+ <=> 3-Dehydroshikimate + NADPH + H+ (R02413, EC 1.1.1.25). Catalysed by shikimate dehydrogenase: FGF80_14530.
(5) Shikimate <=> Shikimate 3-phosphate. ATP + Shikimate <=> ADP + Shikimate 3-phosphate (R02412, EC 2.7.1.71). Catalysed by shikimate kinase: FGF80_04980.
(6) Shikimate 3-phosphate <=> 5-O-(1-Carboxyvinyl)-3-phosphoshikimate. Phosphoenolpyruvate + Shikimate 3-phosphate <=> Orthophosphate + 5-O-(1-Carboxyvinyl)-3-phosphoshikimate (R03460, EC 2.5.1.19). Catalysed by 3-phosphoshikimate 1-carboxyvinyltransferase: aroA (FGF80_12740).
(7) 5-O-(1-Carboxyvinyl)-3-phosphoshikimate <=> Chorismate. 5-O-(1-Carboxyvinyl)-3-phosphoshikimate <=> Chorismate + Orthophosphate (R01714, EC 4.2.3.5). Catalysed by chorismate synthase: aroC (FGF80_12760).

Menaquinone biosynthesis, chorismate (+ polyprenyl-PP) => menaquinol (module M00116, partly present):
(1) Chorismate <=> Isochorismate (R01717, EC 5.4.4.2). Catalysed by menaquinone-specific isochorismate synthase: FGF80_10375.
(2) Isochorismate <=> 2-Succinyl-5-enolpyruvyl-6-hydroxy-3-cyclohexene-1-carboxylate. Isochorismate + 2-Oxoglutarate <=> 2-Succinyl-5-enolpyruvyl-6-hydroxy-3-cyclohexene-1-carboxylate + CO2 (R08165, EC 2.2.1.9). Catalysed by 2-succinyl-5-enolpyruvyl-6-hydroxy-3-cyclohexene-1-carboxylate synthase: menD (FGF80_10380).
(3) 2-Succinyl-5-enolpyruvyl-6-hydroxy-3-cyclohexene-1-carboxylate <=> (1R,6R)-6-Hydroxy-2-succinylcyclohexa-2,4-diene-1-carboxylate. Reaction R08166. No gene is listed for this step.
(4) (1R,6R)-6-Hydroxy-2-succinylcyclohexa-2,4-diene-1-carboxylate <=> 2-Succinylbenzoate. Reaction R04031. No gene is listed for this step.
(5) 2-Succinylbenzoate <=> 2-Succinylbenzoyl-CoA. ATP + 2-Succinylbenzoate + CoA <=> AMP + Diphosphate + 2-Succinylbenzoyl-CoA (R04030, EC 6.2.1.26). Catalysed by o-succinylbenzoate---CoA ligase: FGF80_10480.
(6) 2-Succinylbenzoyl-CoA <=> 1,4-Dihydroxy-2-naphthoyl-CoA. 2-Succinylbenzoyl-CoA <=> 1,4-Dihydroxy-2-naphthoyl-CoA + H2O (R07263, EC 4.1.3.36). Catalysed by naphthoate synthase: FGF80_10460.
(7) 1,4-Dihydroxy-2-naphthoyl-CoA <=> 1,4-Dihydroxy-2-naphthoate. Reaction R07262. No gene is listed for this step.
(8) 1,4-Dihydroxy-2-naphthoate + all-trans-Polyprenyl diphosphate <=> Demethylmenaquinol. all-trans-Polyprenyl diphosphate + 1,4-Dihydroxy-2-naphthoate <=> Demethylmenaquinol + Diphosphate + CO2 (R10757, EC 2.5.1.74). Catalysed by 1,4-dihydroxy-2-naphthoate polyprenyltransferase: FGF80_03615, FGF80_10470.
(9) Demethylmenaquinol <=> Menaquinol. Reaction R09736. No gene is listed for this step.

Ornithine-ammonia cycle (module M00978, partly present):
(1) Ammonia <=> L-Glutamine. ATP + L-Glutamate + Ammonia <=> ADP + Orthophosphate + L-Glutamine (R00253, EC 6.3.1.2). Catalysed by glutamine synthetase: glnA (FGF80_05400), glnA (FGF80_09305).
(2) L-Glutamine <=> Carbamoyl phosphate. 2 ATP + L-Glutamine + HCO3- + H2O <=> 2 ADP + Orthophosphate + L-Glutamate + Carbamoyl phosphate (R00575, EC 6.3.5.5). Catalysed by carbamoyl-phosphate synthase large subunit: carB (FGF80_07580); carbamoyl-phosphate synthase small subunit: carA (FGF80_09270).
(3) Carbamoyl phosphate <=> L-Citrulline. Carbamoyl phosphate + L-Ornithine <=> Orthophosphate + L-Citrulline (R01398, EC 2.1.3.3). Catalysed by ornithine carbamoyltransferase: argF (FGF80_16405).
(4) L-Citrulline <=> N-(L-Arginino)succinate. ATP + L-Citrulline + L-Aspartate <=> AMP + Diphosphate + N-(L-Arginino)succinate (R01954, EC 6.3.4.5). Catalysed by argininosuccinate synthase: FGF80_16445.
(5) N-(L-Arginino)succinate <=> L-Arginine. N-(L-Arginino)succinate <=> Fumarate + L-Arginine (R01086, EC 4.3.2.1). Catalysed by argininosuccinate lyase: argH (FGF80_16440).
(6) L-Arginine <=> CO2 + Ammonia. Reaction R13308. No gene is listed for this step.

Glyoxylate cycle (module M00012, partly present):
(1) Acetyl-CoA + Oxaloacetate <=> Citrate. Citrate + CoA <=> Acetyl-CoA + H2O + Oxaloacetate (R00351, EC 2.3.3.1). Catalysed by citrate synthase: FGF80_06945.
(2) Citrate <=> cis-Aconitate. Citrate <=> cis-Aconitate + H2O (R01325, EC 4.2.1.3). Catalysed by aconitate hydratase: FGF80_07980.
(3) cis-Aconitate <=> Isocitrate. Isocitrate <=> cis-Aconitate + H2O (R01900, EC 4.2.1.3). Catalysed by aconitate hydratase: FGF80_07980.
(4) Isocitrate <=> Glyoxylate. Reaction R00479. No gene is listed for this step.
(5) Acetyl-CoA + Glyoxylate => (S)-Malate. Reaction R00472 or R00473 then R10612. No gene is listed for this step.
(6) (S)-Malate <=> Oxaloacetate. (S)-Malate + NAD+ <=> Oxaloacetate + NADH + H+ (R00342, EC 1.1.1.37). Catalysed by malate dehydrogenase: FGF80_17185.

Pantothenate biosynthesis, valine/L-aspartate => pantothenate (module M00119, partly present):
(1) L-Valine <=> 3-Methyl-2-oxobutanoic acid. Reaction R01214 (FGF80_08505, FGF80_14495), as in step 5 of module M00019.
(2) 3-Methyl-2-oxobutanoic acid <=> 2-Dehydropantoate. 5,10-Methylenetetrahydrofolate + 3-Methyl-2-oxobutanoic acid + H2O <=> Tetrahydrofolate + 2-Dehydropantoate (R01226, EC 2.1.2.11). Catalysed by 3-methyl-2-oxobutanoate hydroxymethyltransferase: panB (FGF80_03090).
(3) 2-Dehydropantoate <=> (R)-Pantoate. (R)-Pantoate + NADP+ <=> 2-Dehydropantoate + NADPH + H+ (R02472, EC 1.1.1.169). Catalysed by 2-dehydropantoate 2-reductase: FGF80_17055.
(4) New starting compound: L-Aspartate <=> beta-Alanine. L-Aspartate <=> beta-Alanine + CO2 (R00489, EC 4.1.1.11). Catalysed by tyrosine decarboxylase / aspartate 1-decarboxylase: mfnA (FGF80_15110).
(5) (R)-Pantoate + beta-Alanine <=> Pantothenate. Reaction R02473. No gene is listed for this step.

Phenylalanine biosynthesis, chorismate => phenylpyruvate => phenylalanine (module M00024, partly present):
(1) Chorismate <=> Prephenate (R01715, EC 5.4.99.5). Catalysed by chorismate mutase: FGF80_04975.
(2) Prephenate <=> Phenylpyruvate. Prephenate <=> Phenylpyruvate + H2O + CO2 (R01373, EC 4.2.1.51). Catalysed by prephenate dehydratase: pheA (FGF80_01345).
(3) Phenylpyruvate <=> L-Phenylalanine. L-Phenylalanine + 2-Oxoglutarate <=> Phenylpyruvate + L-Glutamate (R00694, EC 2.6.1.1, 2.6.1.9). Catalysed by aspartate aminotransferase: FGF80_03580, FGF80_03965, FGF80_13325; histidinol-phosphate aminotransferase: FGF80_01750.

Zeaxanthin biosynthesis, lycopene => beta-carotene => zeaxanthin (module M01045, partly present):
(1) Lycopene <=> gamma-Carotene (R05341, EC 5.5.1.19). Catalysed by lycopene beta-cyclase: FGF80_05460, FGF80_08435.
(2) gamma-Carotene <=> beta-Carotene (R03824, EC 5.5.1.19). Catalysed by lycopene beta-cyclase: FGF80_05460, FGF80_08435.
(3) beta-Carotene <=> beta-Cryptoxanthin. Reaction R07558. No gene is listed for this step.
(4) beta-Cryptoxanthin <=> Zeaxanthin. Reaction R07559. No gene is listed for this step.

Further reactions:
trans,trans-Farnesyl diphosphate <=> Presqualene diphosphate. 2 trans,trans-Farnesyl diphosphate <=> Diphosphate + Presqualene diphosphate (R00702, EC 2.5.1.21). Catalysed by farnesyl-diphosphate farnesyltransferase: FGF80_12995.
Presqualene diphosphate <=> Squalene. Presqualene diphosphate + NADPH + H+ <=> Diphosphate + Squalene + NADP+ (R02872, EC 2.5.1.21). Catalysed by farnesyl-diphosphate farnesyltransferase: FGF80_12995.
3-Oxo-OPC8-CoA <=> OPC6-CoA. OPC6-CoA + Acetyl-CoA <=> CoA + 3-Oxo-OPC8-CoA (R07891, EC 2.3.1.16). Catalysed by acetyl-CoA acyltransferase: FGF80_12745, FGF80_15880, FGF80_15955, FGF80_16035.
3-Oxo-OPC6-CoA <=> OPC4-CoA. OPC4-CoA + Acetyl-CoA <=> CoA + 3-Oxo-OPC6-CoA (R07895, EC 2.3.1.16). Catalysed by acetyl-CoA acyltransferase: FGF80_12745, FGF80_15880, FGF80_15955, FGF80_16035.
3-Oxo-OPC4-CoA <=> (+)-7-Isojasmonic acid CoA. (+)-7-Isojasmonic acid CoA + Acetyl-CoA <=> CoA + 3-Oxo-OPC4-CoA (R07899, EC 2.3.1.16). Catalysed by acetyl-CoA acyltransferase: FGF80_12745, FGF80_15880, FGF80_15955, FGF80_16035.
Geranylgeranyl diphosphate <=> Prephytoene diphosphate. 2 Geranylgeranyl diphosphate <=> Diphosphate + Prephytoene diphosphate (R02065, EC 2.5.1.32). Catalysed by 15-cis-phytoene synthase: FGF80_05280.
Prephytoene diphosphate <=> 15-cis-Phytoene. Prephytoene diphosphate <=> Diphosphate + 15-cis-Phytoene (R04218, EC 2.5.1.32). Catalysed by 15-cis-phytoene synthase: FGF80_05280.
L-Glutamate <=> L-Glutamyl-tRNA(Glu). tRNA(Glu) + L-Glutamate + ATP <=> L-Glutamyl-tRNA(Glu) + Diphosphate + AMP (R05578, EC 6.1.1.17). Catalysed by glutamyl-tRNA synthetase: FGF80_03295.
D-Ribulose 1,5-bisphosphate <=> 2-Phosphoglycolate + 3-Phospho-D-glycerate. D-Ribulose 1,5-bisphosphate + Oxygen <=> 3-Phospho-D-glycerate + 2-Phosphoglycolate (R03140, EC 4.1.1.39). Catalysed by ribulose-bisphosphate carboxylase large chain: rbcL (FGF80_02615).
2-Phosphoglycolate <=> Glycolate. 2-Phosphoglycolate + H2O <=> Glycolate + Orthophosphate (R01334, EC 3.1.3.18). Catalysed by phosphoglycolate phosphatase: FGF80_03080, FGF80_03510, FGF80_06680, FGF80_07760; phosphoglycolate phosphatase: FGF80_08395.
Glyoxylate + L-Glutamate <=> 2-Oxoglutarate + Glycine. Glycine + 2-Oxoglutarate <=> Glyoxylate + L-Glutamate (R00372, EC 2.6.1.44). Catalysed by alanine-glyoxylate transaminase / serine-glyoxylate transaminase / serine-pyruvate transaminase: FGF80_09750.
Glycine <=> L-Serine. 5,10-Methylenetetrahydrofolate + Glycine + H2O <=> Tetrahydrofolate + L-Serine (R00945, EC 2.1.2.1). Catalysed by glycine hydroxymethyltransferase: FGF80_11400.
L-Serine + Glyoxylate <=> Hydroxypyruvate + Glycine (R00588, EC 2.6.1.45). Catalysed by alanine-glyoxylate transaminase / serine-glyoxylate transaminase / serine-pyruvate transaminase: FGF80_09750.
Glycine <=> Ammonia. Glycine + Tetrahydrofolate + NAD+ <=> 5,10-Methylenetetrahydrofolate + Ammonia + CO2 + NADH + H+ (R01221, EC 1.4.1.27). Catalysed by glycine cleavage system P protein (glycine dehydrogenase) subunit 1: FGF80_02770; glycine cleavage system P protein (glycine dehydrogenase) subunit 2: FGF80_02775; dihydrolipoyl dehydrogenase: lpdA (FGF80_01580); glycine cleavage system T protein (aminomethyltransferase): gcvT (FGF80_02700), FGF80_09340; glycine cleavage system H protein: gcvH (FGF80_02695).
D-Ribulose 5-phosphate <=> L-3,4-Dihydroxybutan-2-one 4-phosphate. D-Ribulose 5-phosphate <=> L-3,4-Dihydroxybutan-2-one 4-phosphate + Formate (R07281, EC 4.1.99.12). Catalysed by 3,4-dihydroxy 2-butanone 4-phosphate synthase: ribB (FGF80_08500).
5-Amino-6-(1-D-ribitylamino)uracil + L-3,4-Dihydroxybutan-2-one 4-phosphate <=> 6,7-Dimethyl-8-(D-ribityl)lumazine. 5-Amino-6-(1-D-ribitylamino)uracil + L-3,4-Dihydroxybutan-2-one 4-phosphate <=> 6,7-Dimethyl-8-(D-ribityl)lumazine + 2 H2O + Orthophosphate (R04457, EC 2.5.1.78). Catalysed by 6,7-dimethyl-8-ribityllumazine synthase: FGF80_13330.
6,7-Dimethyl-8-(D-ribityl)lumazine <=> Riboflavin. 2 6,7-Dimethyl-8-(D-ribityl)lumazine <=> Riboflavin + 5-Amino-6-(1-D-ribitylamino)uracil (R00066, EC 2.5.1.9). Catalysed by riboflavin synthase: FGF80_08970.
FMN <=> FAD. ATP + FMN <=> Diphosphate + FAD (R00161, EC 2.7.7.2). Catalysed by FAD synthetase: FGF80_03675, FGF80_17410.
D-Mannose 6-phosphate <=> D-Mannose 1-phosphate (R01818, EC 5.4.2.8). Catalysed by phosphomannomutase / phosphoglucomutase: glmM (FGF80_00395).
Indoleglycerol phosphate <=> Indole. Indoleglycerol phosphate <=> Indole + D-Glyceraldehyde 3-phosphate (R02340, EC 4.2.1.20). Catalysed by tryptophan synthase alpha chain: FGF80_14885; tryptophan synthase beta chain: trpB.
L-Methionine <=> S-Adenosyl-L-methionine. Orthophosphate + Diphosphate + S-Adenosyl-L-methionine <=> ATP + L-Methionine + H2O (R00177, EC 2.5.1.6). Catalysed by S-adenosylmethionine synthetase: FGF80_11525.
